Cell Envelope Biosynthesis in Massilibacterium senegalense mt8
Subsystem of EMBL GEMs Massilibacterium senegalense mt8, a genome-scale metabolic model of Massilibacterium senegalense mt8. It holds 73 reactions and 31 genes.
The model file names no subsystems; reactions are grouped by the subsystem or pathway that their identifiers have in BiGG, VMH, KEGG or MetaCyc, so a group may be only a fragment of its pathway.

- Acetoacetyl-ACP + H+ + NADPH ⇌ (3R)-3-Hydroxyacyl-[acyl-carrier protein] + NADP+ in the cytosol. 3-oxoacyl-[acyl-carrier-protein] reductase (n-C4:0) (EC 1.1.1.100), encoded by WP_062196990.1 or WP_062197920.1 or WP_062198192.1 or WP_062198538.1.
- (3R)-3-Hydroxyacyl-[acyl-carrier protein] → But-2-enoyl-[acyl-carrier protein] + H2O in the cytosol. 3-hydroxyacyl-[acyl-carrier-protein] dehydratase (n-C4:0) (EC 4.2.1.58), no gene assigned.
- But-2-enoyl-[acyl-carrier protein] + H+ + NADH → Butyryl-ACP (n-C4:0ACP) + NAD+ in the cytosol. Enoyl-[acyl-carrier-protein] reductase (NADH) (n-C4:0) (EC 2.3.1.-), encoded by WP_062201096.1.
- Butyryl-ACP (n-C4:0ACP) + H+ + Malonyl-[acyl-carrier protein] → 3-Oxohexanoyl-[acyl-carrier protein] + Acyl carrier protein + CO2 in the cytosol. 3-oxoacyl-[acyl-carrier-protein] synthase (n-C6:0) (EC 2.3.1.86), no gene assigned.
- 3-Oxohexanoyl-[acyl-carrier protein] + H+ + NADPH ⇌ (R)-3-Hydroxyhexanoyl-[acyl-carrier protein] + NADP+ in the cytosol. 3-oxoacyl-[acyl-carrier-protein] reductase (n-C6:0) (EC 2.3.1.86), encoded by WP_062196990.1 or WP_062197920.1 or WP_062198192.1 or WP_062198538.1.
- (R)-3-Hydroxyhexanoyl-[acyl-carrier protein] → H2O + Trans-Hex-2-enoyl-[acyl-carrier protein] in the cytosol. 3-hydroxyacyl-[acyl-carrier-protein] dehydratase (n-C6:0) (EC 4.2.1.59), no gene assigned.
- H+ + NADH + Trans-Hex-2-enoyl-[acyl-carrier protein] → Hexanoyl-ACP (n-C6:0ACP) + NAD+ in the cytosol. Enoyl-[acyl-carrier-protein] reductase (NADH) (n-C6:0) (EC 2.3.1.-), encoded by WP_062201096.1.
- H+ + Hexanoyl-ACP (n-C6:0ACP) + Malonyl-[acyl-carrier protein] → 3-Oxooctanoyl-[acyl-carrier protein] + Acyl carrier protein + CO2 in the cytosol. 3-oxoacyl-[acyl-carrier-protein] synthase (n-C8:0) (EC 2.3.1.86), no gene assigned.
- 3-Oxooctanoyl-[acyl-carrier protein] + H+ + NADPH ⇌ (R)-3-Hydroxyoctanoyl-[acyl-carrier protein] + NADP+ in the cytosol. 3-oxoacyl-[acyl-carrier-protein] reductase (n-C8:0) (EC 2.3.1.86), encoded by WP_062196990.1 or WP_062197920.1 or WP_062198192.1 or WP_062198538.1.
- (R)-3-Hydroxyoctanoyl-[acyl-carrier protein] → H2O + Trans-Oct-2-enoyl-[acyl-carrier protein] in the cytosol. 3-hydroxyacyl-[acyl-carrier-protein] dehydratase (n-C8:0) (EC 4.2.1.59), no gene assigned.
- H+ + NADH + Trans-Oct-2-enoyl-[acyl-carrier protein] → NAD+ + Octanoyl-ACP (n-C8:0ACP) in the cytosol. Enoyl-[acyl-carrier-protein] reductase (NADH) (n-C8:0) (EC 2.3.1.-), encoded by WP_062201096.1.
- H+ + Malonyl-[acyl-carrier protein] + Octanoyl-ACP (n-C8:0ACP) → 3-Oxodecanoyl-[acyl-carrier protein] + Acyl carrier protein + CO2 in the cytosol. 3-oxoacyl-[acyl-carrier-protein] synthase (n-C10:0) (EC 2.3.1.86), no gene assigned.
- 3-Oxodecanoyl-[acyl-carrier protein] + H+ + NADPH ⇌ (R)-3-Hydroxydecanoyl-[acyl-carrier protein] + NADP+ in the cytosol. 3-oxoacyl-[acyl-carrier-protein] reductase (n-C10:0) (EC 2.3.1.86), encoded by WP_062196990.1 or WP_062197920.1 or WP_062198192.1 or WP_062198538.1.
- (R)-3-Hydroxydecanoyl-[acyl-carrier protein] → H2O + Trans-Dec-2-enoyl-[acyl-carrier protein] in the cytosol. 3-hydroxyacyl-[acyl-carrier-protein] dehydratase (n-C10:0) (EC 4.2.1.59), no gene assigned.
- H+ + NADH + Trans-Dec-2-enoyl-[acyl-carrier protein] → Decanoyl-ACP (n-C10:0ACP) + NAD+ in the cytosol. Enoyl-[acyl-carrier-protein] reductase (NADH) (n-C10:0) (EC 2.3.1.-), encoded by WP_062201096.1.
- Decanoyl-ACP (n-C10:0ACP) + H+ + Malonyl-[acyl-carrier protein] → 3-Oxododecanoyl-[acyl-carrier protein] + Acyl carrier protein + CO2 in the cytosol. 3-oxoacyl-[acyl-carrier-protein] synthase (n-C12:0) (EC 2.3.1.86), no gene assigned.
- 3-Oxododecanoyl-[acyl-carrier protein] + H+ + NADPH ⇌ (R)-3-Hydroxydodecanoyl-[acyl-carrier protein] + NADP+ in the cytosol. 3-oxoacyl-[acyl-carrier-protein] reductase (n-C12:0) (EC 2.3.1.86), encoded by WP_062196990.1 or WP_062197920.1 or WP_062198192.1 or WP_062198538.1.
- (R)-3-Hydroxydodecanoyl-[acyl-carrier protein] → H2O + Trans-Dodec-2-enoyl-[acyl-carrier protein] in the cytosol. 3-hydroxyacyl-[acyl-carrier-protein] dehydratase (n-C12:0) (EC 4.2.1.59), no gene assigned.
- H+ + NADH + Trans-Dodec-2-enoyl-[acyl-carrier protein] → Dodecanoyl-ACP (n-C12:0ACP) + NAD+ in the cytosol. Enoyl-[acyl-carrier-protein] reductase (NADH) (n-C12:0) (EC 2.3.1.-), encoded by WP_062201096.1.
- Acyl carrier protein + ATP + Tetradecanoate (n-C14:0) → AMP + Myristoyl-ACP (n-C14:0ACP) + Diphosphate in the cytosol. Acyl-[acyl-carrier-protein] synthetase (n-C14:0) (EC 6.2.1.20), no gene assigned.
- Acyl carrier protein + ATP + Hexadecanoate (n-C16:0) → AMP + Palmitoyl-ACP (n-C16:0ACP) + Diphosphate in the cytosol. Acyl-[acyl-carrier-protein] synthetase  (n-C16:0) (EC 6.2.1.20), no gene assigned.
- H+ + Malonyl-[acyl-carrier protein] + Palmitoyl-ACP (n-C16:0ACP) → 3-Oxooctadecanoyl-[acyl-carrier protein] + Acyl carrier protein + CO2 in the cytosol. 3-oxoacyl-[acyl-carrier-protein] synthase (n-C18:0) (EC 2.3.1.41), no gene assigned.
- 3-Oxooctadecanoyl-[acyl-carrier protein] + H+ + NADPH ⇌ (R)-3-Hydroxyoctadecanoyl-[acyl-carrier protein] + NADP+ in the cytosol. 3-oxoacyl-[acyl-carrier-protein] reductase (n-C18:0) (EC 1.1.1.100), encoded by WP_062196990.1 or WP_062197920.1 or WP_062198192.1 or WP_062198538.1.
- (R)-3-Hydroxyoctadecanoyl-[acyl-carrier protein] → H2O + Trans-octadec-2-enoyl-[acyl-carrier protein] in the cytosol. 3-hydroxyacyl-[acyl-carrier-protein] dehydratase (n-C18:0) (EC 4.2.1.61), no gene assigned.
- H+ + NADH + Trans-octadec-2-enoyl-[acyl-carrier protein] → NAD+ + Octadecanoyl-ACP (n-C18:0ACP) in the cytosol. Enoyl-[acyl-carrier-protein] reductase (NADH) (n-C18:0) (EC 1.3.1.9), encoded by WP_062201096.1.
- Acyl carrier protein + ATP + Hexadecenoate (n-C16:1) → AMP + Cis-hexadec-9-enoyl-[acyl-carrier protein] (n-C16:1) + Diphosphate in the cytosol. Acyl-[acyl-carrier-protein] synthetase  (n-C16:1), no gene assigned.
- H+ + Cis-hexadec-9-enoyl-[acyl-carrier protein] (n-C16:1) + Malonyl-[acyl-carrier protein] → 3-oxo-cis-vacc-11-enoyl-[acyl-carrier protein] + Acyl carrier protein + CO2 in the cytosol. 3-oxoacyl-[acyl-carrier-protein] synthase (n-C18:1) (EC 2.3.1.179), no gene assigned.
- 3-oxo-cis-vacc-11-enoyl-[acyl-carrier protein] + H+ + NADPH → (R)-3-hydroxy-cis-vacc-11-enoyl-[acyl-carrier protein] + NADP+ in the cytosol. 3-oxoacyl-[acyl-carrier-protein] reductase (n-C18:1) (EC 1.1.1.100), encoded by WP_062196990.1 or WP_062197920.1 or WP_062198192.1 or WP_062198538.1.
- (R)-3-hydroxy-cis-vacc-11-enoyl-[acyl-carrier protein] → H2O + Trans-3-cis-11-vacceoyl-[acyl-carrier protein] in the cytosol. 3-hydroxyacyl-[acyl-carrier-protein] dehydratase (n-C18:1) (EC 4.2.1.61), no gene assigned.
- H+ + NADH + Trans-3-cis-11-vacceoyl-[acyl-carrier protein] → NAD+ + Cis-octadec-11-enoyl-[acyl-carrier protein] (n-C18:1) in the cytosol. Enoyl-[acyl-carrier-protein] reductase (NADH) (n-C18:1) (EC 1.3.1.9), encoded by WP_062201096.1.
- Acyl carrier protein + ATP + Octadecanoate (n-C18:0) → AMP + Octadecanoyl-ACP (n-C18:0ACP) + Diphosphate in the cytosol. Acyl-[acyl-carrier-protein] synthetase  (n-C18:0) (EC 6.2.1.20), no gene assigned.
- 2 D-Alanine + ATP ⇌ ADP + D-Alanyl-D-alanine + H+ + Phosphate in the cytosol. D-alanine-D-alanine ligase (reversible) (EC 6.3.2.4), encoded by WP_062198313.1.
- D-Alanyl-D-alanine + ATP + UDP-N-acetylmuramoyl-L-alanyl-D-gamma-glutamyl-meso-2,6-diaminopimelate → ADP + H+ + Phosphate + UDP-N-acetylmuramoyl-L-alanyl-D-glutamyl-meso-2,6-diaminopimeloyl-D-alanyl-D-alanine in the cytosol. UDP-N-acetylmuramoyl-L-alanyl-D-glutamyl-meso-2,6-diaminopimeloyl-D-alanyl-D-alanine synthetase (EC 6.3.2.10), encoded by WP_062197767.1.
- Undecaprenyl phosphate + UDP-N-acetylmuramoyl-L-alanyl-D-glutamyl-meso-2,6-diaminopimeloyl-D-alanyl-D-alanine → Undecaprenyl-diphospho-N-acetylmuramoyl-L-alanyl-D-glutamyl-meso-2,6-diaminopimeloyl-D-alanyl-D-alanine + UMP in the cytosol. Phospho-N-acetylmuramoyl-pentapeptide-transferase (meso-2,6-diaminopimelate) (EC 2.7.8.13), encoded by WP_062197768.1.
- UDP-N-acetyl-D-glucosamine + Undecaprenyl-diphospho-N-acetylmuramoyl-L-alanyl-D-glutamyl-meso-2,6-diaminopimeloyl-D-alanyl-D-alanine → H+ + Undecaprenyl-diphospho-N-acetylmuramoyl-(N-acetylglucosamine)-L-ala-D-glu-meso-2,6-diaminopimeloyl-D-ala-D-ala + UDP in the cytosol. UDP-N-acetylglucosamine-N-acetylmuramyl-(pentapeptide)pyrophosphoryl-undecaprenol N-acetylglucosamine transferase (EC 2.4.1.227), encoded by WP_062197771.1.
- Undecaprenyl-diphospho-N-acetylmuramoyl-(N-acetylglucosamine)-L-ala-D-glu-meso-2,6-diaminopimeloyl-D-ala-D-ala [cytosol] ⇌ Undecaprenyl-diphospho-N-acetylmuramoyl-(N-acetylglucosamine)-L-ala-D-glu-meso-2,6-diaminopimeloyl-D-ala-D-ala [extracellular space]. PBP substrate translocator, encoded by WP_062197774.1.
- Two linked disacharide pentapeptide murein units (uncrosslinked, middle of chain) + Undecaprenyl-diphospho-N-acetylmuramoyl-(N-acetylglucosamine)-L-ala-D-glu-meso-2,6-diaminopimeloyl-D-ala-D-ala → H+ + Three linked disacharide pentapeptide murein units (uncrosslinked, middle of chain) + Undecaprenyl diphosphate in the extracellular space. Murein polymerizing transglycosylase 2 (three linked units), encoded by WP_062198211.1.
- Three linked disacharide pentapeptide murein units (uncrosslinked, middle of chain) → 2 D-Alanine + Three disacharide linked murein units (pentapeptide crosslinked tetrapeptide (A2pm->D-ala) tetrapeptide corsslinked tetrapeptide (A2pm->D-ala)) (middle of chain) in the extracellular space. Murein crosslinking transpeptidase 1A:(A2pm->D-ala) (periplasm), encoded by WP_062198211.1.
- H2O + Three disacharide linked murein units (pentapeptide crosslinked tetrapeptide (A2pm->D-ala) tetrapeptide corsslinked tetrapeptide (A2pm->D-ala)) (middle of chain) → D-Alanine + Three disacharide linked murein units (tetrapeptide crosslinked tetrapeptide (A2pm->D-ala) & tetrapeptide corsslinked tetrapeptide (A2pm->D-ala)) (middle of chain) in the extracellular space. Murein D,D-carboxypeptidase (murein5px4px4p) (periplasm) (EC 3.4.16.4), encoded by WP_062197395.1 or WP_062198423.1.
- H2O + Undecaprenyl diphosphate → H+ + Phosphate + Undecaprenyl phosphate in the extracellular space. Undecaprenyl-diphosphatase (periplasm), encoded by WP_062197593.1.
- 2 Undecaprenyl-diphospho-N-acetylmuramoyl-(N-acetylglucosamine)-L-ala-D-glu-meso-2,6-diaminopimeloyl-D-ala-D-ala → 2 H+ + Two linked disacharide pentapeptide murein units (uncrosslinked, middle of chain) + 2 Undecaprenyl diphosphate in the extracellular space. Murein polymerizing transglycosylase, encoded by WP_062198211.1.
- Two linked disacharide pentapeptide murein units (uncrosslinked, middle of chain) → D-Alanine + Two disacharide linked murein units, pentapeptide crosslinked tetrapeptide (A2pm->D-ala) (middle of chain) in the extracellular space. Murein crosslinking transpeptidase 1A:(A2pm->D-ala) (periplasm), encoded by WP_062198211.1.
- H2O + Two disacharide linked murein units, pentapeptide crosslinked tetrapeptide (A2pm->D-ala) (middle of chain) → D-Alanine + Two disacharide linked murein units, tetrapeptide corsslinked tetrapeptide (A2pm->D-ala) (middle of chain) in the extracellular space. Murein D,D-carboxypeptidase (murein5px4p) (periplasm) (EC 3.4.16.4), encoded by WP_062197395.1 or WP_062198423.1.
- Two linked disacharide pentapeptide murein units (uncrosslinked, middle of chain) → D-Alanyl-D-alanine + Two disacharide linked murein units, pentapeptide corsslinked tripeptide (A2pm->A2pm) (middle of chain) in the extracellular space. Murein crosslinking transpeptidase 1B:(A2pm->A2pm) (periplasm), encoded by WP_062198211.1.
- H2O + Two linked disacharide pentapeptide murein units (uncrosslinked, middle of chain) → D-Alanine + Two linked disacharide pentapeptide and tetrapeptide murein units (uncrosslinked, middle of chain) in the extracellular space. Murein D,D-carboxypeptidase (murein5p5p) (periplasm) (EC 3.4.16.4), encoded by WP_062197395.1 or WP_062198423.1.
- H2O + Two linked disacharide pentapeptide and tetrapeptide murein units (uncrosslinked, middle of chain) → D-Alanine + Two linked disacharide tetrapeptide murein units (uncrosslinked, middle of chain) in the extracellular space. Murein D,D-carboxypeptidase (murein5p4p) (periplasm) (EC 3.4.16.4), encoded by WP_062197395.1 or WP_062198423.1.
- ATP [cytosol] + CoA [cytosol] + Decanoate (n-C10:0) [periplasm] + H+ [periplasm] → AMP [cytosol] + Decanoyl-CoA (n-C10:0CoA) [cytosol] + H+ [cytosol] + Diphosphate [cytosol]. Fatty-acid-CoA ligase (decanoate transport via vectoral Co-A coupling), encoded by WP_062196989.1 or WP_062197207.1 or WP_062197570.1.
- ATP [cytosol] + CoA [cytosol] + Dodecanoate (n-C12:0) [periplasm] + H+ [periplasm] → AMP [cytosol] + Dodecanoyl-CoA (n-C12:0CoA) [cytosol] + H+ [cytosol] + Diphosphate [cytosol]. Fatty-acid-CoA ligase (dodecanoate transport via vectoral Co-A coupling), encoded by WP_062196989.1 or WP_062197207.1 or WP_062197570.1.
- ATP [cytosol] + CoA [cytosol] + H+ [periplasm] + Tetradecanoate (n-C14:0) [periplasm] → AMP [cytosol] + H+ [cytosol] + Diphosphate [cytosol] + Tetradecanoyl-CoA (n-C14:0CoA) [cytosol]. Fatty-acid-CoA ligase (tetradecanoate transport via vectoral Co-A coupling), encoded by WP_062196989.1 or WP_062197207.1 or WP_062197570.1.
- H2O + Tetradecanoyl-CoA (n-C14:0CoA) → CoA + H+ + Tetradecanoate (n-C14:0) in the cytosol. Fatty-acid-CoA thioesterase (tetradecanoate) (EC 3.1.2.2), encoded by WP_062201070.1.
- ATP [cytosol] + CoA [cytosol] + H+ [periplasm] + Tetradecenoate (n-C14:1) [periplasm] → AMP [cytosol] + H+ [cytosol] + Diphosphate [cytosol] + Tetradecenoyl-CoA (n-C14:1CoA) [cytosol]. Fatty-acid-CoA ligase (tetradecenoate transport via vectoral Co-A coupling), encoded by WP_062196989.1 or WP_062197207.1 or WP_062197570.1.
- H2O + Tetradecenoyl-CoA (n-C14:1CoA) → CoA + H+ + Tetradecenoate (n-C14:1) in the cytosol. Fatty-acid-CoA thioesterase (tetradecenoate), no gene assigned.
- ATP [cytosol] + CoA [cytosol] + H+ [periplasm] + Hexadecanoate (n-C16:0) [periplasm] → AMP [cytosol] + H+ [cytosol] + Palmitoyl-CoA (n-C16:0CoA) [cytosol] + Diphosphate [cytosol]. Fatty-acid-CoA ligase (hexadecanoate transport via vectoral Co-A coupling), encoded by WP_062196989.1 or WP_062197207.1 or WP_062197570.1.
- H2O + Palmitoyl-CoA (n-C16:0CoA) → CoA + H+ + Hexadecanoate (n-C16:0) in the cytosol. Fatty-acid-CoA thioesterase (hexadecanoate) (EC 3.1.2.22), encoded by WP_062201070.1.
- ATP [cytosol] + CoA [cytosol] + H+ [periplasm] + Hexadecenoate (n-C16:1) [periplasm] → AMP [cytosol] + H+ [cytosol] + Hexadecenoyl-CoA (n-C16:1CoA) [cytosol] + Diphosphate [cytosol]. Fatty-acid-CoA ligase (hexadecenoate transport via vectoral Co-A coupling), encoded by WP_062196989.1 or WP_062197207.1 or WP_062197570.1.
- H2O + Hexadecenoyl-CoA (n-C16:1CoA) → CoA + H+ + Hexadecenoate (n-C16:1) in the cytosol. Fatty-acid-CoA thioesterase (hexadecenoate), encoded by WP_062201070.1.
- ATP [cytosol] + CoA [cytosol] + H+ [periplasm] + Octadecanoate (n-C18:0) [periplasm] → AMP [cytosol] + H+ [cytosol] + Diphosphate [cytosol] + Stearoyl-CoA (n-C18:0CoA) [cytosol]. Fatty-acid-CoA ligase (octadecanoate transport via vectoral Co-A coupling), encoded by WP_062196989.1 or WP_062197207.1 or WP_062197570.1.
- ATP [cytosol] + CoA [cytosol] + H+ [periplasm] + Octadecenoate (n-C18:1) [periplasm] → AMP [cytosol] + H+ [cytosol] + Octadecenoyl-CoA (n-C18:1CoA) [cytosol] + Diphosphate [cytosol]. Fatty-acid-CoA ligase (octadecenoate transport via vectoral Co-A coupling), encoded by WP_062196989.1 or WP_062197207.1 or WP_062197570.1.
- ATP [cytosol] + CoA [cytosol] + H+ [periplasm] + Hexanoate (n-C6:0) [periplasm] → AMP [cytosol] + H+ [cytosol] + Hexanoyl-CoA (n-C6:0CoA) [cytosol] + Diphosphate [cytosol]. Fatty-acid-CoA ligase (hexanoate transport via vectoral Co-A coupling), encoded by WP_062196989.1 or WP_062197207.1 or WP_062197570.1.
- ATP [cytosol] + CoA [cytosol] + H+ [periplasm] + Octanoate (n-C8:0) [periplasm] → AMP [cytosol] + H+ [cytosol] + Octanoyl-CoA (n-C8:0CoA) [cytosol] + Diphosphate [cytosol]. Fatty-acid-CoA ligase (octanoate transport via vectoral Co-A coupling), encoded by WP_062196989.1 or WP_062197207.1 or WP_062197570.1.
- Acetyl-CoA + D-Glucosamine 1-phosphate → N-Acetyl-D-glucosamine 1-phosphate + CoA + H+ in the cytosol. Glucosamine-1-phosphate N-acetyltransferase (EC 2.3.1.157), encoded by WP_062200991.1.
- N-Acetyl-D-glucosamine 1-phosphate + H+ + UTP → Diphosphate + UDP-N-acetyl-D-glucosamine in the cytosol. UDP-N-acetylglucosamine diphosphorylase (EC 2.7.7.23), encoded by WP_062200991.1.
- Phosphoenolpyruvate + UDP-N-acetyl-D-glucosamine → Phosphate + UDP-N-acetyl-3-O-(1-carboxyvinyl)-D-glucosamine in the cytosol. UDP-N-acetylglucosamine 1-carboxyvinyltransferase (EC 2.5.1.7), encoded by WP_062199996.1 or WP_062200135.1.
- H+ + NADPH + UDP-N-acetyl-3-O-(1-carboxyvinyl)-D-glucosamine → NADP+ + UDP-N-acetylmuramate in the cytosol. UDP-N-acetylenolpyruvoylglucosamine reductase (EC 1.3.1.98), encoded by WP_062197772.1.
- L-Alanine + ATP + UDP-N-acetylmuramate → ADP + H+ + Phosphate + UDP-N-acetylmuramoyl-L-alanine in the cytosol. UDP-N-acetylmuramoyl-L-alanine synthetase (EC 6.3.2.8), encoded by WP_062199249.1.
- ATP + D-Glutamate + UDP-N-acetylmuramoyl-L-alanine → ADP + H+ + Phosphate + UDP-N-acetylmuramoyl-L-alanyl-D-glutamate in the cytosol. UDP-N-acetylmuramoyl-L-alanyl-D-glutamate synthetase (EC 6.3.2.9), encoded by WP_062197769.1.
- Meso-2,6-Diaminoheptanedioate + ATP + UDP-N-acetylmuramoyl-L-alanyl-D-glutamate → ADP + H+ + Phosphate + UDP-N-acetylmuramoyl-L-alanyl-D-gamma-glutamyl-meso-2,6-diaminopimelate in the cytosol. UDP-N-acetylmuramoyl-L-alanyl-D-glutamyl-meso-2,6-diaminopimelate synthetase (EC 6.3.2.13), encoded by WP_062201109.1.
- D-Fructose 6-phosphate + L-Glutamine → D-Glucosamine 6-phosphate + L-Glutamate in the cytosol. Glutamine-fructose-6-phosphate transaminase (EC 2.6.1.16), encoded by WP_062197418.1.
- D-Glucosamine 1-phosphate ⇌ D-Glucosamine 6-phosphate in the cytosol. Phosphoglucosamine mutase (EC 5.4.2.10), encoded by WP_062197420.1.
- D-Glutamate ⇌ L-Glutamate in the cytosol. Glutamate racemase (EC 5.1.1.3), encoded by WP_062199043.1.
- H2O + Two linked disacharide pentapeptide and tripeptide murein units (uncrosslinked, middle of chain) → D-Alanine + Two linked disacharide tetrapeptide and tripeptide murein units (uncrosslinked, middle of chain) in the extracellular space. Murein D,D-carboxypeptidase (murein5p3p) (periplasm) (EC 3.4.16.4), encoded by WP_062197395.1 or WP_062198423.1.
- H2O + 1D-myo-Inositol 1-phosphate → Myo-Inositol + Phosphate in the cytosol. Myo-inositol 1-phosphatase (EC 3.1.3.25), encoded by WP_062197730.1.
- H2O + Undecaprenyl diphosphate → H+ + Phosphate + Undecaprenyl phosphate in the cytosol. Undecaprenyl-diphosphatase, encoded by WP_062197287.1 or WP_062197593.1 or WP_062199336.1.